Cardiolipin Biosynthesis CL(i-13:0/i-24:0/i-15:0/i-14:0) (SMP0060671, PW061621)

Organism: Homo sapiens
Category: Disease

Description:
Cardiolipin (CL) is an important component of the inner mitochondrial membrane where it constitutes about 20% of the total lipid composition. It is essential for the optimal function of numerous enzymes that are involved in mitochondrial energy metabolism. (Wikipedia) Cardiolipin biosynthesis occurs mainly in the mitochondria, but there also exists an alternative synthesis route for CDP-diacylglycerol that takes place in the endoplasmic reticulum. This second route may supplement this pathway. All membrane-localized enzymes are coloured dark green in the image. First, dihydroxyacetone phosphate (or glycerone phosphate) from glycolysis is used by the cytosolic enzyme glycerol-3-phosphate dehydrogenase [NAD(+)] to synthesize sn-glycerol 3-phosphate. Second, the mitochondrial outer membrane enzyme glycerol-3-phosphate acyltransferase esterifies an acyl-group to the sn-1 position of sn-glycerol 3-phosphate to form 1-acyl-sn-glycerol 3-phosphate (lysophosphatidic acid or LPA). Third, the enzyme 1-acyl-sn-glycerol-3-phosphate acyltransferase converts LPA into phosphatidic acid (PA or 1,2-diacyl-sn-glycerol 3-phosphate) by esterifying an acyl-group to the sn-2 position of the glycerol backbone. PA is then transferred to the inner mitochondrial membrane to continue cardiolipin synthesis. Fourth, magnesium-dependent phosphatidate cytidylyltransferase catalyzes the conversion of PA into CDP-diacylglycerol. Fifth, CDP-diacylglycerol--glycerol-3-phosphate 3-phosphatidyltransferase synthesizes phosphatidylglycerophosphate (PGP). Sixth, phosphatidylglycerophosphatase and protein-tyrosine phosphatase dephosphorylates PGP to form phosphatidylglycerol (PG). Last, cardiolipin synthase catalyzes the synthesis of cardiolipin by transferring a phosphatidyl group from a second CDP-diacylglycerol to PG. It requires a divalent metal cation cofactor. Newly synthesized cardiolipins undergo remodeling, a process carried out by the enzyme tafazzin. A mutated tafazzin gene disrupts this post-synthetic remodeling and causes Barth syndrome (BTHS), an X-linked human disease (PMID: 16973164). BTHS patients seem to lack acyl specificity and consequently, many potential cardiolipin species can exist (PMID: 16226238).

Reactions:
1. NADH + Dihydroxyacetone phosphate + Hydrogen Ion => NAD + Glycerol 3-phosphate; enzyme: Glycerol-3-phosphate dehydrogenase [NAD(+)], cytoplasmic (GPD1)
2. Isotridecanoyl-CoA + Glycerol 3-phosphate => Coenzyme A + LPA(i-13:0/0:0); enzyme: Glycerol-3-phosphate acyltransferase 1, mitochondrial (GPAM)
3. Isotetracosanoyl-CoA + LPA(i-13:0/0:0) => Coenzyme A + PA(i-13:0/i-24:0); enzyme: 1-acyl-sn-glycerol-3-phosphate acyltransferase epsilon (AGPAT5)
4. Cytidine triphosphate + PA(i-13:0/i-24:0) => CDP-DG(i-13:0/i-24:0) + Pyrophosphate; enzyme: Phosphatidate cytidylyltransferase 2 (CDS2); EC 2.7.7.41
5. CDP-DG(i-13:0/i-24:0) + Glycerol 3-phosphate => Cytidine monophosphate + PGP(i-13:0/i-24:0); enzyme: CDP-diacylglycerol--glycerol-3-phosphate 3-phosphatidyltransferase, mitochondrial (PGS1); EC 2.7.8.5
6. Water + PGP(i-13:0/i-24:0) => PG(i-13:0/i-24:0) + Phosphate; enzyme: Phosphatidylglycerophosphatase and protein-tyrosine phosphatase 1 (PTPMT1)
7. PG(i-13:0/i-24:0) + CDP-DG(i-15:0/i-14:0) => CL(i-13:0/i-24:0/i-15:0/i-14:0) + Cytidine monophosphate; enzyme: Cardiolipin synthase (CRLS1)

Linked pathways:
Glycolysis via Dihydroxyacetone phosphate

Proteins:
Phosphatidate cytidylyltransferase 2 (CDS2, O95674); Cardiolipin synthase (CRLS1, Q9UJA2); CDP-diacylglycerol--glycerol-3-phosphate 3-phosphatidyltransferase, mitochondrial (PGS1, Q32NB8); Glycerol-3-phosphate acyltransferase 1, mitochondrial (GPAM, Q9HCL2); Glycerol-3-phosphate dehydrogenase [NAD(+)], cytoplasmic (GPD1, P21695); Phosphatidylglycerophosphatase and protein-tyrosine phosphatase 1 (PTPMT1, Q8WUK0); 1-acyl-sn-glycerol-3-phosphate acyltransferase epsilon (AGPAT5, Q9NUQ2)

Metabolites:
CDP-DG(i-13:0/i-24:0); CDP-DG(i-15:0/i-14:0); CL(i-13:0/i-24:0/i-15:0/i-14:0); Coenzyme A; Cytidine monophosphate; Cytidine triphosphate; Dihydroxyacetone phosphate; Glycerol 3-phosphate; Hydrogen Ion; Isotetracosanoyl-CoA; Isotridecanoyl-CoA; LPA(i-13:0/0:0); NAD; NADH; PA(i-13:0/i-24:0); PG(i-13:0/i-24:0); PGP(i-13:0/i-24:0); Phosphate; Pyrophosphate; Water

References:
PMID 16678169, PMID 21173190, PMID 22409430, PMID 18238778, PMID 16460752, PMID 24549054, PMID 7772607, PMID 14702039, PMID 17974005